One subsystem of EMBL GEMs Halomonas xinjiangensis TRM 0175, a genome-scale metabolic model of Halomonas xinjiangensis TRM 0175: 11 reactions and 12 genes.
The model file names no subsystems; reactions are grouped by the subsystem or pathway that their identifiers have in BiGG, VMH, KEGG or MetaCyc, so a group may be only a fragment of its pathway.

1. Agmatine deaminase, EC 3.5.3.12
   Agmatine + H2O -> H+ + Ammonium + N-Carbamoylputrescine  (cytosol)
   Genes: WP_043526753.1

2. N-carbamoylputrescine amidohydrolase
   2 H+ + 2 H2O + N-Carbamoylputrescine -> Bicarbonate + Ammonium + Putrescine  (cytosol)
   Genes: WP_043526756.1

3. Allantoinase, EC 3.5.2.5
   Allantoin + H2O -> Allantoate + H+  (cytosol)
   Genes: WP_043527209.1 or WP_043531047.1

4. GLYCL 2, EC 2.1.2.10
   CO2 + 5,10-Methylenetetrahydrofolate + Nicotinamide adenine dinucleotide - reduced + Ammonium -> Glycine + Nicotinamide adenine dinucleotide + 5,6,7,8-Tetrahydrofolate  (cytosol)
   Genes: WP_043525895.1

5. Nitrate reductase (Ubiquinol-8)
   Ubiquinol-8 [cytosol] + Nitrate [periplasm] -> Ubiquinone-8 [cytosol] + H2O [periplasm] + Nitrite [periplasm]
   Genes: WP_043531384.1 and WP_043531388.1 and WP_043531390.1

6. Nitrate reductase (Menaquinol-8) (periplasm), EC 1.7.99.4
   Menaquinol 8 [cytosol] + Nitrate [periplasm] -> Menaquinone 8 [cytosol] + H2O [periplasm] + Nitrite [periplasm]
   Genes: WP_043531384.1 and WP_043531388.1 and WP_043531390.1

7. Nitric oxide dioxygenase, EC 1.14.12.17
   Nicotinamide adenine dinucleotide - reduced + 2 Nitric oxide + 2 O2 -> H+ + Nicotinamide adenine dinucleotide + 2 Nitrate  (cytosol)
   Genes: WP_043531397.1

8. Ferredoxin-nitrate reductase, EC 1.7.7.2
   2 H+ + Nitrate + 2 Reduced ferredoxin -> H2O + Nitrite + 2 Oxidized ferredoxin  (cytosol)
   Genes: WP_043527720.1

9. Nitric oxide dioxygenase, EC 1.14.12.17
   Nicotinamide adenine dinucleotide phosphate - reduced + 2 Nitric oxide + 2 O2 -> H+ + Nicotinamide adenine dinucleotide phosphate + 2 Nitrate  (cytosol)
   Genes: WP_043531397.1

10. Nitric Oxide reductase (cytochrome b) periplasmic
   Menaquinol 8 [cytosol] + 2 Nitric oxide [periplasm] -> Menaquinone 8 [cytosol] + H2O [periplasm] + Nitrous oxide [periplasm]
   Genes: WP_043531351.1

11. Ureidoglycolate hydrolase, EC 3.5.3.19
   2 H+ + H2O + (-)-Ureidoglycolate -> CO2 + Glyoxylate + 2 Ammonium  (cytosol)
   Genes: WP_043531042.1

Genes: WP_043526753.1, WP_043527209.1, WP_043531047.1, WP_043526756.1, WP_043525895.1, WP_043527720.1, WP_043531384.1, WP_043531388.1, WP_043531390.1, WP_043531397.1, WP_043531351.1, WP_043531042.1

Subsystem: Nitrogen metabolism